# Cardiolipin Biosynthesis CL(i-14:0/i-15:0/i-21:0/a-25:0) (SMP0062906, PW063865)

Organism: Homo sapiens
Category: Disease

## Steps
1. NADH + Dihydroxyacetone phosphate + Hydrogen Ion => NAD + Glycerol 3-phosphate; catalysed by Glycerol-3-phosphate dehydrogenase [NAD(+)], cytoplasmic (GPD1)
2. Isotetradecanoyl-CoA + Glycerol 3-phosphate => Coenzyme A + LPA(i-14:0/0:0); catalysed by Glycerol-3-phosphate acyltransferase 1, mitochondrial (GPAM)
3. LPA(i-14:0/0:0) + Isopentadecanoyl-CoA => Coenzyme A + PA(i-14:0/i-15:0); catalysed by 1-acyl-sn-glycerol-3-phosphate acyltransferase epsilon (AGPAT5)
4. Cytidine triphosphate + PA(i-14:0/i-15:0) => CDP-DG(i-14:0/i-15:0) + Pyrophosphate; catalysed by Phosphatidate cytidylyltransferase 2 (CDS2); EC 2.7.7.41
5. CDP-DG(i-14:0/i-15:0) + Glycerol 3-phosphate => PGP(i-14:0/i-15:0) + Cytidine monophosphate; catalysed by CDP-diacylglycerol--glycerol-3-phosphate 3-phosphatidyltransferase, mitochondrial (PGS1); EC 2.7.8.5
6. PGP(i-14:0/i-15:0) + Water => PG(i-14:0/i-15:0) + Phosphate; catalysed by Phosphatidylglycerophosphatase and protein-tyrosine phosphatase 1 (PTPMT1)
7. CDP-DG(i-21:0/a-25:0) + PG(i-14:0/i-15:0) => CL(i-14:0/i-15:0/i-21:0/a-25:0) + Cytidine monophosphate; catalysed by Cardiolipin synthase (CRLS1)

## Linked pathways
Glycolysis via Dihydroxyacetone phosphate

## Proteins
Phosphatidate cytidylyltransferase 2 (CDS2, O95674); Cardiolipin synthase (CRLS1, Q9UJA2); CDP-diacylglycerol--glycerol-3-phosphate 3-phosphatidyltransferase, mitochondrial (PGS1, Q32NB8); Glycerol-3-phosphate acyltransferase 1, mitochondrial (GPAM, Q9HCL2); Glycerol-3-phosphate dehydrogenase [NAD(+)], cytoplasmic (GPD1, P21695); Phosphatidylglycerophosphatase and protein-tyrosine phosphatase 1 (PTPMT1, Q8WUK0); 1-acyl-sn-glycerol-3-phosphate acyltransferase epsilon (AGPAT5, Q9NUQ2)

## Metabolites
CDP-DG(i-14:0/i-15:0); CDP-DG(i-21:0/a-25:0); CL(i-14:0/i-15:0/i-21:0/a-25:0); Coenzyme A; Cytidine monophosphate; Cytidine triphosphate; Dihydroxyacetone phosphate; Glycerol 3-phosphate; Hydrogen Ion; Isopentadecanoyl-CoA; Isotetradecanoyl-CoA; LPA(i-14:0/0:0); NAD; NADH; PA(i-14:0/i-15:0); PG(i-14:0/i-15:0); PGP(i-14:0/i-15:0); Phosphate; Pyrophosphate; Water

## Description
Cardiolipin (CL) is an important component of the inner mitochondrial membrane where it constitutes about 20% of the total lipid composition. It is essential for the optimal function of numerous enzymes that are involved in mitochondrial energy metabolism. (Wikipedia) Cardiolipin biosynthesis occurs mainly in the mitochondria, but there also exists an alternative synthesis route for CDP-diacylglycerol that takes place in the endoplasmic reticulum. This second route may supplement this pathway. All membrane-localized enzymes are coloured dark green in the image. First, dihydroxyacetone phosphate (or glycerone phosphate) from glycolysis is used by the cytosolic enzyme glycerol-3-phosphate dehydrogenase [NAD(+)] to synthesize sn-glycerol 3-phosphate. Second, the mitochondrial outer membrane enzyme glycerol-3-phosphate acyltransferase esterifies an acyl-group to the sn-1 position of sn-glycerol 3-phosphate to form 1-acyl-sn-glycerol 3-phosphate (lysophosphatidic acid or LPA). Third, the enzyme 1-acyl-sn-glycerol-3-phosphate acyltransferase converts LPA into phosphatidic acid (PA or 1,2-diacyl-sn-glycerol 3-phosphate) by esterifying an acyl-group to the sn-2 position of the glycerol backbone. PA is then transferred to the inner mitochondrial membrane to continue cardiolipin synthesis. Fourth, magnesium-dependent phosphatidate cytidylyltransferase catalyzes the conversion of PA into CDP-diacylglycerol. Fifth, CDP-diacylglycerol--glycerol-3-phosphate 3-phosphatidyltransferase synthesizes phosphatidylglycerophosphate (PGP). Sixth, phosphatidylglycerophosphatase and protein-tyrosine phosphatase dephosphorylates PGP to form phosphatidylglycerol (PG). Last, cardiolipin synthase catalyzes the synthesis of cardiolipin by transferring a phosphatidyl group from a second CDP-diacylglycerol to PG. It requires a divalent metal cation cofactor. Newly synthesized cardiolipins undergo remodeling, a process carried out by the enzyme tafazzin. A mutated tafazzin gene disrupts this post-synthetic remodeling and causes Barth syndrome (BTHS), an X-linked human disease (PMID: 16973164). BTHS patients seem to lack acyl specificity and consequently, many potential cardiolipin species can exist (PMID: 16226238).

## References
PMID 16678169, PMID 21173190, PMID 22409430, PMID 18238778, PMID 16460752, PMID 24549054, PMID 7772607, PMID 14702039, PMID 17974005